Cardiolipin Biosynthesis CL(a-13:0/i-24:0/i-15:0/i-13:0) (SMP0048968, PW049876)

Organism: Homo sapiens
Category: Disease

Summary:
Cardiolipin (CL) is an important component of the inner mitochondrial membrane where it constitutes about 20% of the total lipid composition. It is essential for the optimal function of numerous enzymes that are involved in mitochondrial energy metabolism. (Wikipedia) Cardiolipin biosynthesis occurs mainly in the mitochondria, but there also exists an alternative synthesis route for CDP-diacylglycerol that takes place in the endoplasmic reticulum. This second route may supplement this pathway. All membrane-localized enzymes are coloured dark green in the image. First, dihydroxyacetone phosphate (or glycerone phosphate) from glycolysis is used by the cytosolic enzyme glycerol-3-phosphate dehydrogenase [NAD(+)] to synthesize sn-glycerol 3-phosphate. Second, the mitochondrial outer membrane enzyme glycerol-3-phosphate acyltransferase esterifies an acyl-group to the sn-1 position of sn-glycerol 3-phosphate to form 1-acyl-sn-glycerol 3-phosphate (lysophosphatidic acid or LPA). Third, the enzyme 1-acyl-sn-glycerol-3-phosphate acyltransferase converts LPA into phosphatidic acid (PA or 1,2-diacyl-sn-glycerol 3-phosphate) by esterifying an acyl-group to the sn-2 position of the glycerol backbone. PA is then transferred to the inner mitochondrial membrane to continue cardiolipin synthesis. Fourth, magnesium-dependent phosphatidate cytidylyltransferase catalyzes the conversion of PA into CDP-diacylglycerol. Fifth, CDP-diacylglycerol--glycerol-3-phosphate 3-phosphatidyltransferase synthesizes phosphatidylglycerophosphate (PGP). Sixth, phosphatidylglycerophosphatase and protein-tyrosine phosphatase dephosphorylates PGP to form phosphatidylglycerol (PG). Last, cardiolipin synthase catalyzes the synthesis of cardiolipin by transferring a phosphatidyl group from a second CDP-diacylglycerol to PG. It requires a divalent metal cation cofactor. Newly synthesized cardiolipins undergo remodeling, a process carried out by the enzyme tafazzin. A mutated tafazzin gene disrupts this post-synthetic remodeling and causes Barth syndrome (BTHS), an X-linked human disease (PMID: 16973164). BTHS patients seem to lack acyl specificity and consequently, many potential cardiolipin species can exist (PMID: 16226238).

Proteins:
Phosphatidate cytidylyltransferase 2 (CDS2, O95674); Cardiolipin synthase (CRLS1, Q9UJA2); CDP-diacylglycerol--glycerol-3-phosphate 3-phosphatidyltransferase, mitochondrial (PGS1, Q32NB8); Glycerol-3-phosphate acyltransferase 1, mitochondrial (GPAM, Q9HCL2); Glycerol-3-phosphate dehydrogenase [NAD(+)], cytoplasmic (GPD1, P21695); Phosphatidylglycerophosphatase and protein-tyrosine phosphatase 1 (PTPMT1, Q8WUK0); 1-acyl-sn-glycerol-3-phosphate acyltransferase epsilon (AGPAT5, Q9NUQ2)

Metabolites:
Anteisotridecanoyl-CoA; CDP-DG(a-13:0/i-24:0); CDP-DG(i-15:0/i-13:0); CL(a-13:0/i-24:0/i-15:0/i-13:0); Coenzyme A; Cytidine monophosphate; Cytidine triphosphate; Dihydroxyacetone phosphate; Glycerol 3-phosphate; Hydrogen Ion; Isotetracosanoyl-CoA; LPA(a-13:0/0:0); NAD; NADH; PA(a-13:0/i-24:0); PG(a-13:0/i-24:0); PGP(a-13:0/i-24:0); Phosphate; Pyrophosphate; Water

Steps:
1. NADH + Dihydroxyacetone phosphate + Hydrogen Ion => NAD + Glycerol 3-phosphate; catalysed by Glycerol-3-phosphate dehydrogenase [NAD(+)], cytoplasmic (GPD1)
2. Anteisotridecanoyl-CoA + Glycerol 3-phosphate => Coenzyme A + LPA(a-13:0/0:0); catalysed by Glycerol-3-phosphate acyltransferase 1, mitochondrial (GPAM)
3. Isotetracosanoyl-CoA + LPA(a-13:0/0:0) => Coenzyme A + PA(a-13:0/i-24:0); catalysed by 1-acyl-sn-glycerol-3-phosphate acyltransferase epsilon (AGPAT5)
4. PA(a-13:0/i-24:0) + Cytidine triphosphate => CDP-DG(a-13:0/i-24:0) + Pyrophosphate; catalysed by Phosphatidate cytidylyltransferase 2 (CDS2); EC 2.7.7.41
5. CDP-DG(a-13:0/i-24:0) + Glycerol 3-phosphate => Cytidine monophosphate + PGP(a-13:0/i-24:0); catalysed by CDP-diacylglycerol--glycerol-3-phosphate 3-phosphatidyltransferase, mitochondrial (PGS1); EC 2.7.8.5
6. Water + PGP(a-13:0/i-24:0) => PG(a-13:0/i-24:0) + Phosphate; catalysed by Phosphatidylglycerophosphatase and protein-tyrosine phosphatase 1 (PTPMT1)
7. CDP-DG(i-15:0/i-13:0) + PG(a-13:0/i-24:0) => Cytidine monophosphate + CL(a-13:0/i-24:0/i-15:0/i-13:0); catalysed by Cardiolipin synthase (CRLS1)

Linked pathways:
Glycolysis via Dihydroxyacetone phosphate

References:
PMID 16678169, PMID 21173190, PMID 22409430, PMID 18238778, PMID 16460752, PMID 24549054, PMID 7772607, PMID 14702039, PMID 17974005